Pathway: Nucleotide metabolism - Pseudomonas sp. SGAir0191
KEGG pathway pssg01232
Organism: Pseudomonas sp. SGAir0191
Projected from a reference pathway through KEGG orthologs, so not all of it need apply to this organism.
Only part of this genome's gene assignments is listed here.
Class: Pathway map

## Reactions
* dTMP => dTDP. ATP + dTMP <=> ADP + dTDP (R02094, EC 2.7.4.9). Catalysed by dTMP kinase: CWR53_06965.
* IMP => Inosine. IMP + H2O <=> Inosine + Orthophosphate (R01126, EC 3.1.3.5). Catalysed by 5'/3'-nucleotidase: surE (CWR53_16925).
* AMP => Adenosine. AMP + H2O <=> Adenosine + Orthophosphate (R00183, EC 3.1.3.5). Catalysed by 5'/3'-nucleotidase: surE.
* Xanthosine 5'-phosphate => GMP. ATP + Xanthosine 5'-phosphate + Ammonia <=> AMP + Diphosphate + GMP (R01230, EC 6.3.5.2). Catalysed by GMP synthase (glutamine-hydrolysing): guaA (CWR53_17570).
* Xanthosine 5'-phosphate => GMP. ATP + Xanthosine 5'-phosphate + L-Glutamine + H2O <=> AMP + Diphosphate + GMP + L-Glutamate (R01231, EC 6.3.5.2). Catalysed by GMP synthase (glutamine-hydrolysing): guaA.
* GMP => Guanosine. GMP + H2O <=> Guanosine + Orthophosphate (R01227, EC 3.1.3.5). Catalysed by 5'/3'-nucleotidase: surE.
* dGMP => Deoxyguanosine. dGMP + H2O <=> Deoxyguanosine + Orthophosphate (R01968, EC 3.1.3.5). Catalysed by 5'/3'-nucleotidase: surE.
* UMP => Uridine. UMP + H2O <=> Uridine + Orthophosphate (R00963, EC 3.1.3.5). Catalysed by 5'/3'-nucleotidase: surE.
* CMP => Cytidine. CMP + H2O <=> Cytidine + Orthophosphate (R00511, EC 3.1.3.5). Catalysed by 5'/3'-nucleotidase: surE.
* dUMP => dUDP. ATP + dUMP <=> ADP + dUDP (R02098, EC 2.7.4.9). Catalysed by dTMP kinase: CWR53_06965.
* dUMP => Deoxyuridine. dUMP + H2O <=> Deoxyuridine + Orthophosphate (R02102, EC 3.1.3.5). Catalysed by 5'/3'-nucleotidase: surE.
* dCMP => Deoxycytidine. dCMP + H2O <=> Deoxycytidine + Orthophosphate (R01664, EC 3.1.3.5). Catalysed by 5'/3'-nucleotidase: surE.
* dTMP => Thymidine. dTMP + H2O <=> Thymidine + Orthophosphate (R01569, EC 3.1.3.5). Catalysed by 5'/3'-nucleotidase: surE.
* dTTP => dTMP. dTTP + H2O <=> dTMP + Diphosphate (R11323, EC 3.6.1.9). Catalysed by nucleoside triphosphate diphosphatase: mazG (CWR53_16775).
* Xanthosine 5'-phosphate => Xanthosine. Xanthosine 5'-phosphate + H2O <=> Xanthosine + Orthophosphate (R02719, EC 3.1.3.5). Catalysed by 5'/3'-nucleotidase: surE.
* ATP => AMP. ATP + H2O <=> AMP + Diphosphate (R00087, EC 3.6.1.9). Catalysed by nucleoside triphosphate diphosphatase: mazG.
* GTP => GMP. GTP + H2O <=> GMP + Diphosphate (R00426, EC 3.6.1.9). Catalysed by nucleoside triphosphate diphosphatase: mazG.
* UTP => UMP. UTP + H2O <=> UMP + Diphosphate (R00662, EC 3.6.1.9). Catalysed by nucleoside triphosphate diphosphatase: mazG.
* CTP => CMP. CTP + H2O <=> CMP + Diphosphate (R00515, EC 3.6.1.9). Catalysed by nucleoside triphosphate diphosphatase: mazG.
* 2'-Deoxyinosine 5'-phosphate => Deoxyinosine. 2'-Deoxyinosine 5'-phosphate + H2O <=> Deoxyinosine + Orthophosphate (R12958, EC 3.1.3.5). Catalysed by 5'/3'-nucleotidase: surE.
* dAMP => Deoxyadenosine. dAMP + H2O <=> Deoxyadenosine + Orthophosphate (R02088, EC 3.1.3.5). Catalysed by 5'/3'-nucleotidase: surE.
